AGORA2 Escherichia coli EC1864: Alanine and aspartate metabolism
Organism: Escherichia coli EC1864
14 reactions and 19 genes.

1. Alanine Racemase, EC 5.1.1.1
   L-alanine ⇌ D-alanine  (cytosol)
   Genes: 1005549.3.1754.peg or 1005549.3.5123.peg
   Rhea 20252; KEGG R00401; MetaNetX MNXR95693

2. D-alanine--D-alanine ligase (EC 6.3.2.4)
   2 D-alanine + ATP → ADP + D-Alanyl-D-alanine + H+ + phosphate  (cytosol)
   MetaNetX MNXR614

3. D-Amino acid dehydrogenase, EC 1.4.99.1
   D-alanine + FAD + H2O → FADH2 + Ammonium + Pyruvate  (cytosol)
   Genes: ECEC1864_RS16805 or WP_001266908.1
   MetaNetX MNXR82105

4. N-Acetyl-L-Aspartate Amidohydrolase, EC 3.5.1.15
   N-acetyl-L-aspartate(2-) + H2O → Acetate + L-aspartate  (cytosol)
   Genes: ECEC1864_RS13685
   MetaNetX MNXR101806

5. Argininosuccinate Synthase, EC 6.3.4.5
   L-aspartate + ATP + L-citrulline → AMP + N(omega)-(L-Arginino)succinate + H+ + Diphosphate  (cytosol)
   Genes: 1005549.3.4109_23.peg
   Rhea 10935; KEGG R01954; MetaNetX MNXR95949

6. Argininosuccinate Lyase, EC 4.3.2.1
   N(omega)-(L-Arginino)succinate ⇌ L-arginine + Fumarate  (cytosol)
   Genes: 1005549.3.1682_25.peg or 1005549.3.5015_26.peg
   Rhea 24023; KEGG R01086; MetaNetX MNXR95948

7. Asparagine Synthase (Glutamine-Hydrolysing), EC 6.3.5.4
   L-aspartate + ATP + L-glutamine + H2O → AMP + L-asparagine + L-glutamate + H+ + Diphosphate  (cytosol)
   Genes: 1005549.3.895_11.peg
   Rhea 12231; KEGG R00578; MetaNetX MNXR96059

8. L Aspartate ammonia ligase ADP forming
   L-aspartate + ATP + Ammonium ⇌ ADP + L-asparagine + H+ + phosphate  (cytosol)
   Genes: ECEC1864_RS06840
   MetaNetX MNXR93660

9. L-Asparagine:hydroxylamine gamma-aspartyltransferase
   L-asparagine + H+ + Hydroxylamine ⇌ L-Aspartylhydroxamate + Ammonium  (cytosol)
   Genes: WP_000785835.1

10. L-Asparagine Amidohydrolase / Cyanoamino Acid Metabolism / Nitrogen Metabolism Ec:3.5.1.1 Ec:3.5.1.38
   L-asparagine + H2O → L-aspartate + Ammonium  (cytosol)
   Genes: 1005549.3.2403_16.peg or 1005549.3.3882_15.peg
   MetaNetX MNXR81754

11. asparagine synthetase, EC 6.3.1.1
   L-aspartate + ATP + Ammonium → AMP + L-asparagine + H+ + Diphosphate  (cytosol)
   Genes: 1005549.3.4796.peg
   MetaNetX MNXR81756

12. L-aspartase, EC 4.3.1.1
   L-aspartate → Fumarate + Ammonium  (cytosol)
   Genes: WP_000069437.1 or ECEC1864_RS00905
   Rhea 16604; KEGG R00490; MetaNetX MNXR96099

13. Aspartate Transaminase, EC 2.6.1.1
   2-Oxoglutarate + L-aspartate ⇌ L-glutamate + Oxaloacetate  (cytosol)
   Genes: 1005549.3.1210.peg
   Rhea 21827; KEGG R00355; MetaNetX MNXR96079

14. threo-3-hydroxy-L-aspartate ammonia-lyase
   threo-3-Hydroxy-L-aspartate ⇌ Ammonium + Oxaloacetate  (cytosol)
   Genes: WP_000695037.1 or ECEC1864_RS20605

Genes: 1005549.3.1754.peg, 1005549.3.5123.peg, 1005549.3.1682_25.peg, 1005549.3.5015_26.peg, 1005549.3.4109_23.peg, 1005549.3.895_11.peg, 1005549.3.4796.peg, ECEC1864_RS06840, WP_000069437.1, ECEC1864_RS00905, 1005549.3.1210.peg, ECEC1864_RS16805, WP_001266908.1, WP_000785835.1, ECEC1864_RS13685, WP_000695037.1, ECEC1864_RS20605, 1005549.3.2403_16.peg, 1005549.3.3882_15.peg